One subsystem of EMBL GEMs Thiobacimonas profunda JLT2016, a genome-scale metabolic model of Thiobacimonas profunda JLT2016: 4 reactions and 6 genes.
The model file names no subsystems; reactions are grouped by the subsystem or pathway that their identifiers have in BiGG, VMH, KEGG or MetaCyc, so a group may be only a fragment of its pathway.

- Dihydroxyacetone phosphate -> Methylglyoxal + Phosphate in the cytosol. Methylglyoxal synthase (EC 4.2.3.3), encoded by WP_076623438.1 or WP_083697769.1 (can also be spontaneous).
- H+ + Methylglyoxal + NADPH -> Acetol + NADP+ in the cytosol. Aldose reductase (methylglyoxal) (EC 1.1.1.-), encoded by WP_076625669.1.
- Reduced glutathione + Methylglyoxal -> (R)-S-Lactoylglutathione in the cytosol. Lactoylglutathione lyase (EC 4.4.1.5), encoded by WP_017468241.1 or WP_076622328.1.
- H2O + (R)-S-Lactoylglutathione -> Reduced glutathione + H+ + D-Lactate in the cytosol. Hydroxyacylglutathione hydrolase (EC 3.1.2.6), encoded by WP_076625240.1.

Subsystem: Methylglyoxal Metabolism